Carbon metabolism - Bacteroides faecis
KEGG pathway bfe01200
Organism: Bacteroides faecis (Prokaryotes > Bacteria > Bacteroidota > Bacteroides)
Genes are placed on KEGG's reference pathway by orthology. The organism may not use every step.
Only part of this genome's gene assignments is listed here.
Class: Pathway map

Carbon metabolism is the most basic aspect of life. This map presents an overall view of central carbon metabolism, where the number of carbons is shown for each compound denoted by a circle, excluding a cofactor (CoA, CoM, THF, or THMPT) that is replaced by an asterisk. The map contains carbon utilization pathways of glycolysis (map00010), pentose phosphate pathway (map00030), and citrate cycle (map00020), and six known carbon fixation pathways (map00710 and map00720) as well as some pathways of methane metabolism (map00680). The six carbon fixation pathways are: (1) reductive pentose phosphate cycle (Calvin cycle) in plants and cyanobacteria that perform oxygenic photosynthesis, (2) reductive citrate cycle in photosynthetic green sulfur bacteria and some chemolithoautotrophs, (3) 3-hydroxypropionate bi-cycle in photosynthetic green nonsulfur bacteria, two variants of 4-hydroxybutyrate pathways in Crenarchaeota called (4) hydroxypropionate-hydroxybutyrate cycle and (5) dicarboxylate-hydroxybutyrate cycle, and (6) reductive acetyl-CoA pathway in methanogenic bacteria.

## Pentose phosphate pathway (Pentose phosphate cycle) (module M00004, complete in this genome)
1. beta-D-Glucose 6-phosphate => D-Glucono-1,5-lactone 6-phosphate. beta-D-Glucose 6-phosphate + NADP+ <=> D-Glucono-1,5-lactone 6-phosphate + NADPH + H+ (R02736, EC 1.1.1.363, 1.1.1.49). Catalysed by glucose-6-phosphate 1-dehydrogenase: zwf (K6V30_18060). Alternatively: beta-D-Glucose 6-phosphate + NAD+ <=> D-Glucono-1,5-lactone 6-phosphate + NADH + H+ (R10907, EC 1.1.1.363). Catalysed by glucose-6-phosphate 1-dehydrogenase: zwf.
2. D-Glucono-1,5-lactone 6-phosphate => 6-Phospho-D-gluconate. D-Glucono-1,5-lactone 6-phosphate + H2O <=> 6-Phospho-D-gluconate (R02035, EC 3.1.1.31). Catalysed by 6-phosphogluconolactonase: pgl (K6V30_18055); 6-phosphogluconolactonase: K6V30_10520.
3. 6-Phospho-D-gluconate => D-Ribulose 5-phosphate. 6-Phospho-D-gluconate + NADP+ <=> D-Ribulose 5-phosphate + CO2 + NADPH + H+ (R01528, EC 1.1.1.44). Catalysed by 6-phosphogluconate dehydrogenase: gnd (K6V30_18070). Alternatively: 6-Phospho-D-gluconate + NAD+ <=> D-Ribulose 5-phosphate + CO2 + NADH + H+ (R10221, EC 1.1.1.343). Catalysed by 6-phosphogluconate dehydrogenase: gnd.
4. D-Ribulose 5-phosphate <=> D-Xylulose 5-phosphate (R01529, EC 5.1.3.1). Catalysed by ribulose-phosphate 3-epimerase: rpe (K6V30_08170).
5. From the product of step 3: D-Ribulose 5-phosphate <=> D-Ribose 5-phosphate. D-Ribose 5-phosphate <=> D-Ribulose 5-phosphate (R01056, EC 5.3.1.6). Catalysed by ribose 5-phosphate isomerase A: rpiA (K6V30_24090); ribose 5-phosphate isomerase B: rpiB (K6V30_14685).
6. D-Ribose 5-phosphate + D-Xylulose 5-phosphate <=> Sedoheptulose 7-phosphate + D-Glyceraldehyde 3-phosphate. Sedoheptulose 7-phosphate + D-Glyceraldehyde 3-phosphate <=> D-Ribose 5-phosphate + D-Xylulose 5-phosphate (R01641, EC 2.2.1.1). Catalysed by transketolase: K6V30_14690.
7. Sedoheptulose 7-phosphate + D-Glyceraldehyde 3-phosphate <=> D-Erythrose 4-phosphate + D-Fructose 6-phosphate (R08575, EC 2.2.1.2). Catalysed by transaldolase: fsa (K6V30_21815).
8. D-Erythrose 4-phosphate + D-Xylulose 5-phosphate <=> D-Fructose 6-phosphate + D-Glyceraldehyde 3-phosphate. D-Fructose 6-phosphate + D-Glyceraldehyde 3-phosphate <=> D-Erythrose 4-phosphate + D-Xylulose 5-phosphate (R01067, EC 2.2.1.1). Catalysed by transketolase: K6V30_14690.
9. D-Fructose 6-phosphate <=> alpha-D-Glucose 6-phosphate. alpha-D-Glucose 6-phosphate <=> D-Fructose 6-phosphate (R13199, EC 5.3.1.9). Catalysed by glucose-6-phosphate isomerase: K6V30_25025.
10. alpha-D-Glucose 6-phosphate <=> beta-D-Glucose 6-phosphate (R02739, EC 5.3.1.9). Catalysed by glucose-6-phosphate isomerase: K6V30_25025.

## Glycolysis (Embden-Meyerhof pathway), glucose => pyruvate (module M00001, complete in this genome)
1. alpha-D-Glucose => alpha-D-Glucose 6-phosphate. ATP + alpha-D-Glucose <=> ADP + alpha-D-Glucose 6-phosphate (R01786, EC 2.7.1.1, 2.7.1.2). Catalysed by hexokinase: K6V30_01785; glucokinase: K6V30_01890, K6V30_11655.
2. alpha-D-Glucose 6-phosphate <=> D-Fructose 6-phosphate. Reaction R13199 (K6V30_25025), as in step 9 of module M00004.
3. D-Fructose 6-phosphate => D-Fructose 1,6-bisphosphate. ATP + D-Fructose 6-phosphate <=> ADP + D-Fructose 1,6-bisphosphate (R00756, EC 2.7.1.11). Catalysed by 6-phosphofructokinase 1: pfkA (K6V30_24715); ATP-dependent phosphofructokinase / diphosphate-dependent phosphofructokinase: K6V30_05405.
4. D-Fructose 1,6-bisphosphate <=> Glycerone phosphate + D-Glyceraldehyde 3-phosphate (R01068, EC 4.1.2.13). Catalysed by fructose-bisphosphate aldolase, class II: K6V30_21995; fructose-bisphosphate aldolase, class I: K6V30_21820.
5. Glycerone phosphate <=> D-Glyceraldehyde 3-phosphate. D-Glyceraldehyde 3-phosphate <=> Glycerone phosphate (R01015, EC 5.3.1.1). Catalysed by triosephosphate isomerase (TIM): tpiA (K6V30_08090).
6. D-Glyceraldehyde 3-phosphate <=> 3-Phospho-D-glyceroyl phosphate. D-Glyceraldehyde 3-phosphate + Orthophosphate + NAD+ <=> 3-Phospho-D-glyceroyl phosphate + NADH + H+ (R01061, EC 1.2.1.12). Catalysed by glyceraldehyde 3-phosphate dehydrogenase (phosphorylating): gap (K6V30_09890).
7. 3-Phospho-D-glyceroyl phosphate <=> 3-Phospho-D-glycerate. ATP + 3-Phospho-D-glycerate <=> ADP + 3-Phospho-D-glyceroyl phosphate (R01512, EC 2.7.2.3). Catalysed by phosphoglycerate kinase: K6V30_21895.
8. 3-Phospho-D-glycerate <=> 2-Phospho-D-glycerate. 2-Phospho-D-glycerate <=> 3-Phospho-D-glycerate (R01518, EC 5.4.2.11, 5.4.2.12). Catalysed by 2,3-bisphosphoglycerate-dependent phosphoglycerate mutase: gpmA (K6V30_21825); 2,3-bisphosphoglycerate-independent phosphoglycerate mutase: gpmI (K6V30_05705); 2,3-bisphosphoglycerate-independent phosphoglycerate mutase: K6V30_01610.
9. 2-Phospho-D-glycerate <=> Phosphoenolpyruvate. 2-Phospho-D-glycerate <=> Phosphoenolpyruvate + H2O (R00658, EC 4.2.1.11). Catalysed by enolase 1/2/3: eno (K6V30_11370).
10. Phosphoenolpyruvate => Pyruvate. ATP + Pyruvate <=> ADP + Phosphoenolpyruvate (R00200, EC 2.7.1.40). Catalysed by pyruvate kinase: pyk (K6V30_03295).

## Citrate cycle, second carbon oxidation, 2-oxoglutarate => oxaloacetate (module M00011, complete in this genome)
1. 2-Oxoglutarate + Enzyme N6-(lipoyl)lysine => [Dihydrolipoyllysine-residue succinyltransferase] S-succinyldihydrolipoyllysine. Reaction R00621 then R03316 or R01700.
2. [Dihydrolipoyllysine-residue succinyltransferase] S-succinyldihydrolipoyllysine => Succinyl-CoA + Enzyme N6-(dihydrolipoyl)lysine. Succinyl-CoA + Enzyme N6-(dihydrolipoyl)lysine <=> CoA + [Dihydrolipoyllysine-residue succinyltransferase] S-succinyldihydrolipoyllysine (R02570, EC 2.3.1.61). Catalysed by 2-oxoglutarate dehydrogenase E2 component (dihydrolipoamide succinyltransferase): K6V30_14510.
3. Enzyme N6-(dihydrolipoyl)lysine => Enzyme N6-(lipoyl)lysine. Enzyme N6-(dihydrolipoyl)lysine + NAD+ <=> Enzyme N6-(lipoyl)lysine + NADH + H+ (R07618, EC 1.8.1.4). Catalysed by dihydrolipoyl dehydrogenase: lpdA (K6V30_04510), lpdA (K6V30_14500).
* Alternative to steps 1-2: 2-Oxoglutarate <=> Succinyl-CoA. 2 Reduced ferredoxin + Succinyl-CoA + CO2 + 2 H+ <=> 2 Oxidized ferredoxin + 2-Oxoglutarate + CoA (R01197, EC 1.2.7.11, 1.2.7.3). Catalysed by 2-oxoglutarate/2-oxoacid ferredoxin oxidoreductase subunit alpha: K6V30_03255, K6V30_14625; 2-oxoglutarate/2-oxoacid ferredoxin oxidoreductase subunit beta: K6V30_03260, K6V30_14615; 2-oxoglutarate ferredoxin oxidoreductase subunit delta: K6V30_14630; 2-oxoglutarate ferredoxin oxidoreductase subunit gamma: K6V30_14610.
4. Succinyl-CoA <=> Succinate. ATP + Succinate + CoA <=> ADP + Orthophosphate + Succinyl-CoA (R00405, EC 6.2.1.5). Catalysed by succinyl-CoA synthetase alpha subunit: sucD (K6V30_16975); succinyl-CoA synthetase beta subunit: sucC (K6V30_16970).
5. Succinate <=> Fumarate. Quinone + Succinate <=> Hydroquinone + Fumarate (R02164, EC 1.3.5.1). Catalysed by succinate dehydrogenase flavoprotein subunit: K6V30_04015; succinate dehydrogenase iron-sulfur subunit: K6V30_04020.
6. Fumarate <=> (S)-Malate. (S)-Malate <=> Fumarate + H2O (R01082, EC 4.2.1.2). Catalysed by fumarate hydratase, class I: K6V30_00970.
7. (S)-Malate <=> Oxaloacetate. (S)-Malate + NAD+ <=> Oxaloacetate + NADH + H+ (R00342, EC 1.1.1.37). Catalysed by malate dehydrogenase: K6V30_01955, mdh (K6V30_07995).

## Glycine cleavage system (module M00621, complete in this genome)
1. Glycine + Lipoylprotein <=> [Protein]-S8-aminomethyldihydrolipoyllysine + CO2 (R03425, EC 1.4.4.2). Catalysed by glycine cleavage system P protein (glycine dehydrogenase): gcvP (K6V30_17700).
2. [Protein]-S8-aminomethyldihydrolipoyllysine + Tetrahydrofolate <=> Dihydrolipoylprotein + 5,10-Methylenetetrahydrofolate + Ammonia (R04125, EC 2.1.2.10). Catalysed by glycine cleavage system T protein (aminomethyltransferase): gcvT (K6V30_11425).
3. Dihydrolipoylprotein => Lipoylprotein. Dihydrolipoylprotein + NAD+ <=> Lipoylprotein + NADH + H+ (R03815, EC 1.8.1.4). Catalysed by dihydrolipoyl dehydrogenase: lpdA.
4. From the substrate of step 2: Glycine + Tetrahydrofolate => Ammonia + 5,10-Methylenetetrahydrofolate. Glycine + Tetrahydrofolate + NAD+ <=> 5,10-Methylenetetrahydrofolate + Ammonia + CO2 + NADH + H+ (R01221, EC 1.4.1.27). Catalysed by glycine cleavage system P protein (glycine dehydrogenase): gcvP; dihydrolipoyl dehydrogenase: lpdA; glycine cleavage system T protein (aminomethyltransferase): gcvT; glycine cleavage system H protein: gcvH (K6V30_01995).

## Serine biosynthesis, glycerate-3P => serine (module M00020, complete in this genome)
1. 3-Phospho-D-glycerate => 3-Phosphonooxypyruvate. 3-Phospho-D-glycerate + NAD+ <=> 3-Phosphonooxypyruvate + NADH + H+ (R01513, EC 1.1.1.95). Catalysed by D-3-phosphoglycerate dehydrogenase / 2-oxoglutarate reductase: K6V30_17725.
2. 3-Phosphonooxypyruvate => O-Phospho-L-serine. O-Phospho-L-serine + 2-Oxoglutarate <=> 3-Phosphonooxypyruvate + L-Glutamate (R04173, EC 2.6.1.52). Catalysed by phosphoserine aminotransferase: serC (K6V30_17730).
3. O-Phospho-L-serine => L-Serine. O-Phospho-L-serine + H2O <=> L-Serine + Orthophosphate (R00582, EC 3.1.3.3). Catalysed by phosphoserine phosphatase: serB (K6V30_16740).

## Citrate cycle, first carbon oxidation, oxaloacetate => 2-oxoglutarate (module M00010, complete in this genome)
1. Oxaloacetate + Acetyl-CoA <=> Citrate. Citrate + CoA <=> Acetyl-CoA + H2O + Oxaloacetate (R00351, EC 2.3.3.1, 2.3.3.5). Catalysed by citrate synthase: K6V30_24745.
2. Citrate => Isocitrate. Citrate <=> cis-Aconitate + H2O (R01325, EC 4.2.1.3). Catalysed by aconitate hydratase: K6V30_24755. Then: Isocitrate <=> cis-Aconitate + H2O (R01900, EC 4.2.1.3). Catalysed by aconitate hydratase: K6V30_24755. Alternatively: Citrate <=> Isocitrate (R01324, EC 4.2.1.3). Catalysed by aconitate hydratase: K6V30_24755.
3. Isocitrate => 2-Oxoglutarate. Isocitrate + NADP+ <=> Oxalosuccinate + NADPH + H+ (R01899, EC 1.1.1.42). Catalysed by isocitrate dehydrogenase: icd (K6V30_24750). Then: Oxalosuccinate <=> 2-Oxoglutarate + CO2 (R00268, EC 1.1.1.42). Catalysed by isocitrate dehydrogenase: icd. Alternatively: Isocitrate + NADP+ <=> 2-Oxoglutarate + CO2 + NADPH + H+ (R00267, EC 1.1.1.42). Catalysed by isocitrate dehydrogenase: icd.

## Pyruvate oxidation, pyruvate => acetyl-CoA (module M00307, complete in this genome)
1. Pyruvate + Thiamin diphosphate => 2-(alpha-Hydroxyethyl)thiamine diphosphate. Reaction R00014.
2. 2-(alpha-Hydroxyethyl)thiamine diphosphate + Enzyme N6-(lipoyl)lysine => [Dihydrolipoyllysine-residue acetyltransferase] S-acetyldihydrolipoyllysine + Thiamin diphosphate. Reaction R03270.
3. [Dihydrolipoyllysine-residue acetyltransferase] S-acetyldihydrolipoyllysine => Acetyl-CoA + Enzyme N6-(dihydrolipoyl)lysine. Reaction R02569.
* Alternative to steps 1-3: Pyruvate => Acetyl-CoA. Pyruvate + CoA + NAD+ <=> Acetyl-CoA + CO2 + NADH + H+ (R00209, EC 1.2.1.104). Catalysed by dihydrolipoyl dehydrogenase: lpdA. Alternatively: 2 Reduced ferredoxin + Acetyl-CoA + CO2 + 2 H+ <=> 2 Oxidized ferredoxin + Pyruvate + CoA (R01196, EC 1.2.7.1, 1.2.7.11). Catalysed by 2-oxoglutarate/2-oxoacid ferredoxin oxidoreductase subunit alpha: K6V30_03255, K6V30_14625; 2-oxoglutarate/2-oxoacid ferredoxin oxidoreductase subunit beta: K6V30_03260, K6V30_14615; pyruvate-ferredoxin/flavodoxin oxidoreductase: nifJ (K6V30_22275). Alternatively: Pyruvate + CoA + Oxidized flavodoxin <=> Acetyl-CoA + CO2 + Reduced flavodoxin (R10866, EC 1.2.8.1). Catalysed by pyruvate-ferredoxin/flavodoxin oxidoreductase: nifJ.
4. Enzyme N6-(dihydrolipoyl)lysine => Enzyme N6-(lipoyl)lysine. Reaction R07618 (lpdA), as in step 3 of module M00011.

## Cysteine biosynthesis, serine => cysteine (module M00021, complete in this genome)
1. L-Serine => O-Acetyl-L-serine. L-Serine + Acetyl-CoA <=> O-Acetyl-L-serine + CoA (R00586, EC 2.3.1.30). Catalysed by serine O-acetyltransferase: K6V30_04920, K6V30_18735.
2. O-Acetyl-L-serine + Hydrogen sulfide => L-Cysteine. O-Acetyl-L-serine + Hydrogen sulfide <=> L-Cysteine + Acetate (R00897, EC 2.5.1.47). Catalysed by cysteine synthase: cysK (K6V30_04170), cysK (K6V30_22660).

## Phosphate acetyltransferase-acetate kinase pathway, acetyl-CoA => acetate (module M00579, complete in this genome)
1. Acetyl-CoA <=> Acetyl phosphate. Acetyl-CoA + Orthophosphate <=> CoA + Acetyl phosphate (R00230, EC 2.3.1.8). Catalysed by phosphate acetyltransferase: pta (K6V30_06845).
2. Acetyl phosphate <=> Acetate. ATP + Acetate <=> ADP + Acetyl phosphate (R00315, EC 2.7.2.1). Catalysed by acetate kinase: K6V30_06850.

## CAM (Crassulacean acid metabolism), light (module M00169, complete in this genome)
1. (S)-Malate <=> Pyruvate + CO2. (S)-Malate + NADP+ <=> Pyruvate + CO2 + NADPH + H+ (R00216, EC 1.1.1.40). Catalysed by malate dehydrogenase (oxaloacetate-decarboxylating)(NADP+): K6V30_23965.
2. Pyruvate => Phosphoenolpyruvate. ATP + Pyruvate + Orthophosphate <=> AMP + Phosphoenolpyruvate + Diphosphate (R00206, EC 2.7.9.1). Catalysed by pyruvate, orthophosphate dikinase: ppdK (K6V30_15175).

## Semi-phosphorylative Entner-Doudoroff pathway, gluconate => glycerate-3P (module M00308, partly present)
1. D-Gluconic acid => 2-Dehydro-3-deoxy-D-gluconate. Reaction R01538.
2. 2-Dehydro-3-deoxy-D-gluconate => 2-Dehydro-3-deoxy-6-phospho-D-gluconate. ATP + 2-Dehydro-3-deoxy-D-gluconate <=> ADP + 2-Dehydro-3-deoxy-6-phospho-D-gluconate (R01541, EC 2.7.1.45). Catalysed by 2-dehydro-3-deoxygluconokinase: K6V30_19335.
3. 2-Dehydro-3-deoxy-6-phospho-D-gluconate <=> D-Glyceraldehyde 3-phosphate + Pyruvate (R05605, EC 4.1.2.14). Catalysed by 2-dehydro-3-deoxyphosphogluconate aldolase / (4S)-4-hydroxy-2-oxoglutarate aldolase: K6V30_19330.
4. D-Glyceraldehyde 3-phosphate <=> 3-Phospho-D-glyceroyl phosphate. Reaction R01061 (gap), as in step 6 of module M00001.
5. 3-Phospho-D-glyceroyl phosphate <=> 3-Phospho-D-glycerate. Reaction R01512 (K6V30_21895), as in step 7 of module M00001.

## Propanoyl-CoA metabolism, propanoyl-CoA => succinyl-CoA (module M00741, partly present)
1. Propanoyl-CoA => (S)-Methylmalonyl-CoA. ATP + Propanoyl-CoA + HCO3- <=> ADP + Orthophosphate + (S)-Methylmalonyl-CoA (R01859, EC 6.4.1.3). Catalysed by propionyl-CoA carboxylase beta subunit: K6V30_20510, K6V30_23835.
2. (S)-Methylmalonyl-CoA => (R)-Methylmalonyl-CoA. (R)-Methylmalonyl-CoA <=> (S)-Methylmalonyl-CoA (R02765, EC 5.1.99.1). Catalysed by methylmalonyl-CoA/ethylmalonyl-CoA epimerase: mce (K6V30_21965).
3. (R)-Methylmalonyl-CoA <=> Succinyl-CoA (R00833, EC 5.4.99.2). Catalysed by methylmalonyl-CoA mutase: scpA (K6V30_24850), mutA (K6V30_24855).

## Further reactions
* Acetyl-CoA => Malonyl-CoA. ATP + Acetyl-CoA + HCO3- <=> ADP + Orthophosphate + Malonyl-CoA (R00742, EC 6.4.1.2). Catalysed by acetyl-CoA carboxylase, biotin carboxylase subunit: accC (K6V30_20505), accC (K6V30_23825).
* (2S)-Ethylmalonyl-CoA <=> (2R)-Ethylmalonyl-CoA (R09979, EC 5.1.99.1). Catalysed by methylmalonyl-CoA/ethylmalonyl-CoA epimerase: mce.
* D-Erythrose 4-phosphate + Glycerone phosphate => Sedoheptulose 1,7-bisphosphate. Sedoheptulose 1,7-bisphosphate <=> Glycerone phosphate + D-Erythrose 4-phosphate (R01829, EC 4.1.2.13). Catalysed by fructose-bisphosphate aldolase, class II: K6V30_21995; fructose-bisphosphate aldolase, class I: K6V30_21820.
* Pyruvate => Oxaloacetate. ATP + Pyruvate + HCO3- <=> ADP + Orthophosphate + Oxaloacetate (R00344, EC 6.4.1.1). Catalysed by pyruvate carboxylase subunit B: K6V30_17945, K6V30_22025.
* Hydrogen peroxide => Oxygen. 2 Hydrogen peroxide <=> Oxygen + 2 H2O (R00009, EC 1.11.1.6). Catalysed by catalase: K6V30_23980.
* Glycine => L-Serine. 5,10-Methylenetetrahydrofolate + Glycine + H2O <=> Tetrahydrofolate + L-Serine (R00945, EC 2.1.2.1). Catalysed by glycine hydroxymethyltransferase: K6V30_15705.
* Hydroxypyruvate => D-Glycerate. D-Glycerate + NAD+ <=> Hydroxypyruvate + NADH + H+ (R01388, EC 1.1.1.29). Catalysed by glycerate dehydrogenase: K6V30_17990.
* Acetate => Acetyl-CoA. ATP + Acetate + CoA <=> AMP + Diphosphate + Acetyl-CoA (R00235, EC 6.2.1.1). Catalysed by acetyl-CoA synthetase: K6V30_07265.
* Formate + Tetrahydrofolate => 10-Formyltetrahydrofolate. Tetrahydrofolate + Formate + ATP <=> ADP + Orthophosphate + 10-Formyltetrahydrofolate (R00943, EC 6.3.4.3). Catalysed by formate--tetrahydrofolate ligase: K6V30_15695.
* 10-Formyltetrahydrofolate => 5,10-Methenyltetrahydrofolate. 5,10-Methenyltetrahydrofolate + H2O <=> 10-Formyltetrahydrofolate + H+ (R01655, EC 3.5.4.9). Catalysed by methylenetetrahydrofolate dehydrogenase (NADP+) / methenyltetrahydrofolate cyclohydrolase: folD (K6V30_21555); methenyltetrahydrofolate cyclohydrolase: K6V30_02360.
* 5,10-Methenyltetrahydrofolate => 5,10-Methylenetetrahydrofolate. 5,10-Methylenetetrahydrofolate + NADP+ <=> 5,10-Methenyltetrahydrofolate + NADPH (R01220, EC 1.5.1.5). Catalysed by methylenetetrahydrofolate dehydrogenase (NADP+) / methenyltetrahydrofolate cyclohydrolase: folD.
* 5,10-Methylenetetrahydrofolate => 5-Methyltetrahydrofolate. 5-Methyltetrahydrofolate + NAD+ <=> 5,10-Methylenetetrahydrofolate + NADH + H+ (R07168, EC 1.5.1.54). Catalysed by methylenetetrahydrofolate reductase (NADH): metF (K6V30_07565).
* Oxaloacetate => Phosphoenolpyruvate. ATP + Oxaloacetate <=> ADP + Phosphoenolpyruvate + CO2 (R00341, EC 4.1.1.49). Catalysed by phosphoenolpyruvate carboxykinase (ATP): pckA (K6V30_02905).
* D-Ribose 5-phosphate <=> 5-Phospho-alpha-D-ribose 1-diphosphate. ATP + D-Ribose 5-phosphate <=> AMP + 5-Phospho-alpha-D-ribose 1-diphosphate (R01049, EC 2.7.6.1). Catalysed by ribose-phosphate pyrophosphokinase: K6V30_15755.
* (Z)-But-2-ene-1,2,3-tricarboxylate <=> (2S,3R)-3-Hydroxybutane-1,2,3-tricarboxylate. (2S,3R)-3-Hydroxybutane-1,2,3-tricarboxylate <=> (Z)-But-2-ene-1,2,3-tricarboxylate + H2O (R04425, EC 4.2.1.99). Catalysed by aconitate hydratase A / 2-methylisocitrate dehydratase: K6V30_24755.
* 2-Oxoglutarate => Succinyl-CoA. 2-Oxoglutarate + CoA + NAD+ <=> Succinyl-CoA + CO2 + NADH + H+ (R08549, EC 1.2.1.105). Catalysed by dihydrolipoyl dehydrogenase: lpdA; 2-oxoglutarate dehydrogenase E2 component (dihydrolipoamide succinyltransferase): K6V30_14510.
* alpha-D-Glucose 6-phosphate <=> beta-D-Fructose 6-phosphate (R02740, EC 5.3.1.9). Catalysed by glucose-6-phosphate isomerase: K6V30_25025.
* L-Serine => Ammonia + Pyruvate. L-Serine <=> Pyruvate + Ammonia (R00220, EC 4.3.1.17). Catalysed by L-serine dehydratase: K6V30_11820.

## Modules complete in this genome
* Serine biosynthesis, glycerate-3P => serine (M00020)
* Cysteine biosynthesis, serine => cysteine (M00021)
* Citrate cycle, first carbon oxidation, oxaloacetate => 2-oxoglutarate (M00010)
* Citrate cycle, second carbon oxidation, 2-oxoglutarate => oxaloacetate (M00011)
* Glycolysis, core module involving three-carbon compounds (M00002)
* Pentose phosphate pathway (Pentose phosphate cycle) (M00004)
* PRPP biosynthesis, ribose-5P => PRPP (M00005)
* Pentose phosphate pathway, oxidative phase, glucose-6P => ribulose-5P (M00006)
* Glycolysis (Embden-Meyerhof pathway), glucose => pyruvate (M00001)
* Pentose phosphate pathway, non-oxidative phase, fructose-6P => ribose-5P (M00007)
* Glycine cleavage system (M00621)
* Phosphate acetyltransferase-acetate kinase pathway, acetyl-CoA => acetate (M00579)
* Pyruvate oxidation, pyruvate => acetyl-CoA (M00307)
* CAM (Crassulacean acid metabolism), light (M00169)
